# Metabolic pathways - Salinivibrio proteolyticus (part 2 of 7)
KEGG pathway spro01100
Organism: Salinivibrio proteolyticus (Prokaryotes > Bacteria > other Gammaproteobacteria > Salinivibrio)
The steps and any description are KEGG's general ones. This genome's genes are matched to them by orthology.

De novo purine biosynthesis, PRPP + glutamine => IMP (module M00048, complete in this genome):
Step 4: 5'-Phosphoribosyl-N-formylglycinamide <=> 2-(Formamido)-N1-(5'-phosphoribosyl)acetamidine. ATP + 5'-Phosphoribosyl-N-formylglycinamide + L-Glutamine + H2O <=> ADP + Orthophosphate + 2-(Formamido)-N1-(5'-phosphoribosyl)acetamidine + L-Glutamate (R04463, EC 6.3.5.3). Catalysed by phosphoribosylformylglycinamidine synthase: purL (N7E60_11005).
Step 5: 2-(Formamido)-N1-(5'-phosphoribosyl)acetamidine <=> Aminoimidazole ribotide. ATP + 2-(Formamido)-N1-(5'-phosphoribosyl)acetamidine <=> ADP + Orthophosphate + Aminoimidazole ribotide (R04208, EC 6.3.3.1). Catalysed by phosphoribosylformylglycinamidine cyclo-ligase: purM (N7E60_03700).
Step 6: Aminoimidazole ribotide <=> 5-Carboxyamino-1-(5-phospho-D-ribosyl)imidazole. ATP + Aminoimidazole ribotide + HCO3- <=> ADP + Orthophosphate + 5-Carboxyamino-1-(5-phospho-D-ribosyl)imidazole (R07404, EC 6.3.4.18). Catalysed by 5-(carboxyamino)imidazole ribonucleotide synthase: N7E60_13750.
Step 7: 5-Carboxyamino-1-(5-phospho-D-ribosyl)imidazole <=> 1-(5-Phospho-D-ribosyl)-5-amino-4-imidazolecarboxylate (R07405, EC 5.4.99.18). Catalysed by 5-(carboxyamino)imidazole ribonucleotide mutase: purE (N7E60_13745).
Step 8: 1-(5-Phospho-D-ribosyl)-5-amino-4-imidazolecarboxylate <=> 1-(5'-Phosphoribosyl)-5-amino-4-(N-succinocarboxamide)-imidazole. ATP + 1-(5-Phospho-D-ribosyl)-5-amino-4-imidazolecarboxylate + L-Aspartate <=> ADP + Orthophosphate + 1-(5'-Phosphoribosyl)-5-amino-4-(N-succinocarboxamide)-imidazole (R04591, EC 6.3.2.6). Catalysed by phosphoribosylaminoimidazole-succinocarboxamide synthase: N7E60_03975.
Step 9: 1-(5'-Phosphoribosyl)-5-amino-4-(N-succinocarboxamide)-imidazole <=> 1-(5'-Phosphoribosyl)-5-amino-4-imidazolecarboxamide. 1-(5'-Phosphoribosyl)-5-amino-4-(N-succinocarboxamide)-imidazole <=> Fumarate + 1-(5'-Phosphoribosyl)-5-amino-4-imidazolecarboxamide (R04559, EC 4.3.2.2). Catalysed by adenylosuccinate lyase: purB (N7E60_09940).
Step 10: 1-(5'-Phosphoribosyl)-5-amino-4-imidazolecarboxamide <=> 1-(5'-Phosphoribosyl)-5-formamido-4-imidazolecarboxamide. 10-Formyltetrahydrofolate + 1-(5'-Phosphoribosyl)-5-amino-4-imidazolecarboxamide <=> Tetrahydrofolate + 1-(5'-Phosphoribosyl)-5-formamido-4-imidazolecarboxamide (R04560, EC 2.1.2.3). Catalysed by phosphoribosylaminoimidazolecarboxamide formyltransferase / IMP cyclohydrolase: purH (N7E60_13120).
Step 11: 1-(5'-Phosphoribosyl)-5-formamido-4-imidazolecarboxamide <=> IMP. IMP + H2O <=> 1-(5'-Phosphoribosyl)-5-formamido-4-imidazolecarboxamide (R01127, EC 3.5.4.10). Catalysed by phosphoribosylaminoimidazolecarboxamide formyltransferase / IMP cyclohydrolase: purH.

Heme biosynthesis, plants and bacteria, glutamate => heme (module M00121, complete in this genome):
Step 1: L-Glutamate <=> L-Glutamyl-tRNA(Glu). tRNA(Glu) + L-Glutamate + ATP <=> L-Glutamyl-tRNA(Glu) + Diphosphate + AMP (R05578, EC 6.1.1.17). Catalysed by glutamyl-tRNA synthetase: gltX (N7E60_04060).
Step 2: L-Glutamyl-tRNA(Glu) <=> (S)-4-Amino-5-oxopentanoate. L-Glutamyl-tRNA(Glu) + NADPH + H+ <=> (S)-4-Amino-5-oxopentanoate + tRNA(Glu) + NADP+ (R04109, EC 1.2.1.70). Catalysed by glutamyl-tRNA reductase: hemA (N7E60_04190).
Step 3: (S)-4-Amino-5-oxopentanoate <=> 5-Aminolevulinate. 5-Aminolevulinate <=> (S)-4-Amino-5-oxopentanoate (R02272, EC 5.4.3.8). Catalysed by glutamate-1-semialdehyde 2,1-aminomutase: hemL (N7E60_02650).
Step 4: 5-Aminolevulinate <=> Porphobilinogen. 2 5-Aminolevulinate <=> Porphobilinogen + 2 H2O (R00036, EC 4.2.1.24). Catalysed by porphobilinogen synthase: hemB (N7E60_00245).
Step 5: Porphobilinogen <=> Hydroxymethylbilane. 4 Porphobilinogen + H2O <=> Hydroxymethylbilane + 4 Ammonia (R00084, EC 2.5.1.61). Catalysed by hydroxymethylbilane synthase: hemC (N7E60_13590).
Step 6: Hydroxymethylbilane <=> Uroporphyrinogen III. Hydroxymethylbilane <=> Uroporphyrinogen III + H2O (R03165, EC 4.2.1.75). Catalysed by uroporphyrinogen-III synthase: N7E60_13595.
Step 7: Uroporphyrinogen III <=> Coproporphyrinogen III. Uroporphyrinogen III <=> Coproporphyrinogen III + 4 CO2 (R03197, EC 4.1.1.37). Catalysed by uroporphyrinogen decarboxylase: hemE (N7E60_13160).
Step 8: Coproporphyrinogen III <=> Protoporphyrinogen IX. Coproporphyrinogen III + Oxygen <=> Protoporphyrinogen IX + 2 CO2 + 2 H2O (R03220, EC 1.3.3.3). Catalysed by coproporphyrinogen III oxidase: hemF (N7E60_13740). Alternatively: Coproporphyrinogen III + 2 S-Adenosyl-L-methionine <=> Protoporphyrinogen IX + 2 CO2 + 2 L-Methionine + 2 5'-Deoxyadenosine (R06895, EC 1.3.98.3). Catalysed by oxygen-independent coproporphyrinogen III oxidase: hemN (N7E60_13470).
Step 9: Protoporphyrinogen IX <=> Protoporphyrin. Protoporphyrinogen IX + 3 Quinone <=> Protoporphyrin + 3 Hydroquinone (R09489, EC 1.3.5.3). Catalysed by menaquinone-dependent protoporphyrinogen oxidase: hemG (N7E60_00095).
Step 10: Protoporphyrin <=> Heme. Protoporphyrin + Fe2+ <=> Heme + 2 H+ (R00310, EC 4.98.1.1). Catalysed by protoporphyrin/coproporphyrin ferrochelatase: hemH (N7E60_05005).

Histidine biosynthesis, PRPP => histidine (module M00026, complete in this genome):
Step 1: 5-Phospho-alpha-D-ribose 1-diphosphate <=> 1-(5-Phospho-D-ribosyl)-ATP. 1-(5-Phospho-D-ribosyl)-ATP + Diphosphate <=> ATP + 5-Phospho-alpha-D-ribose 1-diphosphate (R01071, EC 2.4.2.17). Catalysed by ATP phosphoribosyltransferase: hisG (N7E60_09840).
Step 2: 1-(5-Phospho-D-ribosyl)-ATP <=> Phosphoribosyl-AMP. 1-(5-Phospho-D-ribosyl)-ATP + H2O <=> Phosphoribosyl-AMP + Diphosphate (R04035, EC 3.6.1.31). Catalysed by phosphoribosyl-AMP cyclohydrolase / phosphoribosyl-ATP pyrophosphohydrolase: hisIE (N7E60_09875).
Step 3: Phosphoribosyl-AMP <=> 5-(5-Phospho-D-ribosylaminoformimino)-1-(5-phosphoribosyl)-imidazole-4-carboxamide. Phosphoribosyl-AMP + H2O <=> 5-(5-Phospho-D-ribosylaminoformimino)-1-(5-phosphoribosyl)-imidazole-4-carboxamide (R04037, EC 3.5.4.19). Catalysed by phosphoribosyl-AMP cyclohydrolase / phosphoribosyl-ATP pyrophosphohydrolase: hisIE.
Step 4: 5-(5-Phospho-D-ribosylaminoformimino)-1-(5-phosphoribosyl)-imidazole-4-carboxamide <=> N-(5'-Phospho-D-1'-ribulosylformimino)-5-amino-1-(5''-phospho-D-ribosyl)-4-imidazolecarboxamide (R04640, EC 5.3.1.16). Catalysed by phosphoribosylformimino-5-aminoimidazole carboxamide ribotide isomerase: hisA (N7E60_09865).
Step 5: N-(5'-Phospho-D-1'-ribulosylformimino)-5-amino-1-(5''-phospho-D-ribosyl)-4-imidazolecarboxamide <=> D-erythro-1-(Imidazol-4-yl)glycerol 3-phosphate. N-(5'-Phospho-D-1'-ribulosylformimino)-5-amino-1-(5''-phospho-D-ribosyl)-4-imidazolecarboxamide + L-Glutamine <=> D-erythro-1-(Imidazol-4-yl)glycerol 3-phosphate + 1-(5'-Phosphoribosyl)-5-amino-4-imidazolecarboxamide + L-Glutamate (R04558, EC 4.3.2.10). Catalysed by imidazole glycerol-phosphate synthase subunit HisF: hisF (N7E60_09870); imidazole glycerol-phosphate synthase subunit HisH: hisH (N7E60_09860).
Step 6: D-erythro-1-(Imidazol-4-yl)glycerol 3-phosphate <=> 3-(Imidazol-4-yl)-2-oxopropyl phosphate. D-erythro-1-(Imidazol-4-yl)glycerol 3-phosphate <=> 3-(Imidazol-4-yl)-2-oxopropyl phosphate + H2O (R03457, EC 4.2.1.19). Catalysed by imidazoleglycerol-phosphate dehydratase / histidinol-phosphatase: hisB (N7E60_09855).
Step 7: 3-(Imidazol-4-yl)-2-oxopropyl phosphate <=> L-Histidinol phosphate. L-Histidinol phosphate + 2-Oxoglutarate <=> 3-(Imidazol-4-yl)-2-oxopropyl phosphate + L-Glutamate (R03243, EC 2.6.1.9). Catalysed by histidinol-phosphate aminotransferase: hisC (N7E60_09850).
Step 8: L-Histidinol phosphate <=> L-Histidinol. L-Histidinol phosphate + H2O <=> L-Histidinol + Orthophosphate (R03013, EC 3.1.3.15). Catalysed by imidazoleglycerol-phosphate dehydratase / histidinol-phosphatase: hisB.
Step 9: L-Histidinol <=> L-Histidinal. L-Histidinol + NAD+ <=> L-Histidinal + NADH + H+ (R03012, EC 1.1.1.23). Catalysed by histidinol dehydrogenase: hisD (N7E60_09845).
Step 10: L-Histidinal <=> L-Histidine. L-Histidinal + H2O + NAD+ <=> L-Histidine + NADH + H+ (R01163, EC 1.1.1.23). Catalysed by histidinol dehydrogenase: hisD.

Lysine biosynthesis, succinyl-DAP pathway, aspartate => lysine (module M00016, complete in this genome):
Step 1: L-Aspartate <=> 4-Phospho-L-aspartate. ATP + L-Aspartate <=> ADP + 4-Phospho-L-aspartate (R00480, EC 2.7.2.4). Catalysed by aspartate kinase: lysC (N7E60_01690), N7E60_14900; bifunctional aspartokinase / homoserine dehydrogenase 1: thrA (N7E60_02740); bifunctional aspartokinase / homoserine dehydrogenase 2: N7E60_01140.
Step 2: 4-Phospho-L-aspartate <=> L-Aspartate 4-semialdehyde. L-Aspartate 4-semialdehyde + Orthophosphate + NADP+ <=> 4-Phospho-L-aspartate + NADPH + H+ (R02291, EC 1.2.1.11). Catalysed by aspartate-semialdehyde dehydrogenase: asd (N7E60_10095), N7E60_10510.
Step 3: L-Aspartate 4-semialdehyde <=> (2S,4S)-4-Hydroxy-2,3,4,5-tetrahydrodipicolinate. L-Aspartate 4-semialdehyde + Pyruvate <=> (2S,4S)-4-Hydroxy-2,3,4,5-tetrahydrodipicolinate + H2O (R10147, EC 4.3.3.7). Catalysed by 4-hydroxy-tetrahydrodipicolinate synthase: dapA (N7E60_03965).
Step 4: (2S,4S)-4-Hydroxy-2,3,4,5-tetrahydrodipicolinate <=> 2,3,4,5-Tetrahydrodipicolinate. 2,3,4,5-Tetrahydrodipicolinate + NAD+ + H2O <=> (2S,4S)-4-Hydroxy-2,3,4,5-tetrahydrodipicolinate + NADH + H+ (R04198, EC 1.17.1.8). Catalysed by 4-hydroxy-tetrahydrodipicolinate reductase: dapB (N7E60_11740). Alternatively: 2,3,4,5-Tetrahydrodipicolinate + NADP+ + H2O <=> (2S,4S)-4-Hydroxy-2,3,4,5-tetrahydrodipicolinate + NADPH + H+ (R04199, EC 1.17.1.8). Catalysed by 4-hydroxy-tetrahydrodipicolinate reductase: dapB.
Step 5: 2,3,4,5-Tetrahydrodipicolinate <=> N-Succinyl-2-L-amino-6-oxoheptanedioate. Succinyl-CoA + 2,3,4,5-Tetrahydrodipicolinate + H2O <=> CoA + N-Succinyl-2-L-amino-6-oxoheptanedioate (R04365, EC 2.3.1.117). Catalysed by 2,3,4,5-tetrahydropyridine-2,6-dicarboxylate N-succinyltransferase: dapD (N7E60_03210).
Step 6: N-Succinyl-2-L-amino-6-oxoheptanedioate <=> N-Succinyl-LL-2,6-diaminoheptanedioate. N-Succinyl-LL-2,6-diaminoheptanedioate + 2-Oxoglutarate <=> N-Succinyl-2-L-amino-6-oxoheptanedioate + L-Glutamate (R04475, EC 2.6.1.17). Catalysed by acetylornithine/N-succinyldiaminopimelate aminotransferase: N7E60_01290.
Step 7: N-Succinyl-LL-2,6-diaminoheptanedioate <=> LL-2,6-Diaminoheptanedioate. N-Succinyl-LL-2,6-diaminoheptanedioate + H2O <=> Succinate + LL-2,6-Diaminoheptanedioate (R02734, EC 3.5.1.18). Catalysed by succinyl-diaminopimelate desuccinylase: dapE (N7E60_03990).
Step 8: LL-2,6-Diaminoheptanedioate <=> meso-2,6-Diaminoheptanedioate (R02735, EC 5.1.1.7). Catalysed by diaminopimelate epimerase: dapF (N7E60_13565).
Step 9: meso-2,6-Diaminoheptanedioate <=> L-Lysine. meso-2,6-Diaminoheptanedioate <=> L-Lysine + CO2 (R00451, EC 4.1.1.20). Catalysed by diaminopimelate decarboxylase: lysA (N7E60_13570).

Methionine biosynthesis, aspartate => homoserine => methionine (module M00017, complete in this genome):
Step 1: L-Aspartate <=> 4-Phospho-L-aspartate. Reaction R00480 (lysC, N7E60_14900, thrA, N7E60_01140), as in step 1 of module M00016.
Step 2: 4-Phospho-L-aspartate <=> L-Aspartate 4-semialdehyde. Reaction R02291 (asd, N7E60_10510), as in step 2 of module M00016.
Step 3: L-Aspartate 4-semialdehyde <=> L-Homoserine. L-Homoserine + NAD+ <=> L-Aspartate 4-semialdehyde + NADH + H+ (R01773, EC 1.1.1.3). Catalysed by bifunctional aspartokinase / homoserine dehydrogenase 1: thrA; bifunctional aspartokinase / homoserine dehydrogenase 2: N7E60_01140. Alternatively: L-Homoserine + NADP+ <=> L-Aspartate 4-semialdehyde + NADPH + H+ (R01775, EC 1.1.1.3). Catalysed by bifunctional aspartokinase / homoserine dehydrogenase 1: thrA; bifunctional aspartokinase / homoserine dehydrogenase 2: N7E60_01140.
Step 4: L-Homoserine <=> O-Succinyl-L-homoserine. Succinyl-CoA + L-Homoserine <=> CoA + O-Succinyl-L-homoserine (R01777, EC 2.3.1.46). Catalysed by homoserine O-succinyltransferase/O-acetyltransferase: metA (N7E60_01675).
Step 5: O-Succinyl-L-homoserine <=> L-Cystathionine. O-Succinyl-L-homoserine + L-Cysteine <=> L-Cystathionine + Succinate (R03260, EC 2.5.1.48). Catalysed by cystathionine gamma-synthase: metB (N7E60_01135).
Step 6: From the product of step 3: L-Homoserine <=> O-Phospho-L-homoserine. ATP + L-Homoserine <=> ADP + O-Phospho-L-homoserine (R01771, EC 2.7.1.39). Catalysed by homoserine kinase: thrB (N7E60_02745).
Step 7: O-Phospho-L-homoserine <=> L-Cystathionine. Reaction R13363. No gene is listed for this step.
Step 8: L-Cystathionine <=> L-Homocysteine. L-Cystathionine + H2O <=> L-Homocysteine + Ammonia + Pyruvate (R01286, EC 4.4.1.13). Catalysed by cysteine-S-conjugate beta-lyase: metC (N7E60_14945).
Step 9: L-Homocysteine <=> L-Methionine. 5-Methyltetrahydrofolate + L-Homocysteine <=> Tetrahydrofolate + L-Methionine (R00946, EC 2.1.1.13). Catalysed by 5-methyltetrahydrofolate--homocysteine methyltransferase: metH (N7E60_01685). Alternatively: 5-Methyltetrahydropteroyltri-L-glutamate + L-Homocysteine <=> Tetrahydropteroyltri-L-glutamate + L-Methionine (R04405, EC 2.1.1.14). Catalysed by 5-methyltetrahydropteroyltriglutamate--homocysteine methyltransferase: metE (N7E60_11640).

Pimeloyl-ACP biosynthesis, BioC-BioH pathway, malonyl-ACP => pimeloyl-ACP (module M00572, complete in this genome):
Step 1: Malonyl-[acyl-carrier protein] <=> Malonyl-[acp] methyl ester. S-Adenosyl-L-methionine + Malonyl-[acyl-carrier protein] <=> S-Adenosyl-L-homocysteine + Malonyl-[acp] methyl ester (R09543, EC 2.1.1.197). Catalysed by malonyl-CoA O-methyltransferase: bioC (N7E60_08005).
Step 2: Malonyl-[acp] methyl ester <=> 3-Ketoglutaryl-[acp] methyl ester. Malonyl-[acp] methyl ester + Malonyl-[acyl-carrier protein] <=> 3-Ketoglutaryl-[acp] methyl ester + CO2 + Acyl-carrier protein (R10115, EC 2.3.1.179, 2.3.1.41). Catalysed by 3-oxoacyl-[acyl-carrier-protein] synthase I: fabB; 3-oxoacyl-[acyl-carrier-protein] synthase II: fabF.
Step 3: 3-Ketoglutaryl-[acp] methyl ester <=> 3-Hydroxyglutaryl-[acp] methyl ester. 3-Ketoglutaryl-[acp] methyl ester + NADPH + H+ <=> 3-Hydroxyglutaryl-[acp] methyl ester + NADP+ (R10116, EC 1.1.1.100). Catalysed by 3-oxoacyl-[acyl-carrier protein] reductase: fabG.
Step 4: 3-Hydroxyglutaryl-[acp] methyl ester <=> Enoylglutaryl-[acp] methyl ester. 3-Hydroxyglutaryl-[acp] methyl ester <=> Enoylglutaryl-[acp] methyl ester + H2O (R10117, EC 4.2.1.59). Catalysed by 3-hydroxyacyl-[acyl-carrier-protein] dehydratase: fabZ.
Step 5: Enoylglutaryl-[acp] methyl ester <=> Glutaryl-[acp] methyl ester. Enoylglutaryl-[acp] methyl ester + NADPH + H+ <=> Glutaryl-[acp] methyl ester + NADP+ (R10118, EC 1.3.1.10). Catalysed by enoyl-[acyl-carrier protein] reductase I: fabI.
Step 6: Glutaryl-[acp] methyl ester <=> 3-Ketopimeloyl-[acp] methyl ester. Glutaryl-[acp] methyl ester + Malonyl-[acyl-carrier protein] <=> 3-Ketopimeloyl-[acp] methyl ester + CO2 + Acyl-carrier protein (R10119, EC 2.3.1.179, 2.3.1.41). Catalysed by 3-oxoacyl-[acyl-carrier-protein] synthase I: fabB; 3-oxoacyl-[acyl-carrier-protein] synthase II: fabF.
Step 7: 3-Ketopimeloyl-[acp] methyl ester <=> 3-Hydroxypimeloyl-[acp] methyl ester. 3-Ketopimeloyl-[acp] methyl ester + NADPH + H+ <=> 3-Hydroxypimeloyl-[acp] methyl ester + NADP+ (R10120, EC 1.1.1.100). Catalysed by 3-oxoacyl-[acyl-carrier protein] reductase: fabG.
Step 8: 3-Hydroxypimeloyl-[acp] methyl ester <=> Enoylpimeloyl-[acp] methyl ester. 3-Hydroxypimeloyl-[acp] methyl ester <=> Enoylpimeloyl-[acp] methyl ester + H2O (R10121, EC 4.2.1.59). Catalysed by 3-hydroxyacyl-[acyl-carrier-protein] dehydratase: fabZ.
Step 9: Enoylpimeloyl-[acp] methyl ester <=> Pimeloyl-[acyl-carrier protein] methyl ester. Enoylpimeloyl-[acp] methyl ester + NADPH + H+ <=> Pimeloyl-[acyl-carrier protein] methyl ester + NADP+ (R10122, EC 1.3.1.10). Catalysed by enoyl-[acyl-carrier protein] reductase I: fabI.
Step 10: Pimeloyl-[acyl-carrier protein] methyl ester <=> Pimeloyl-[acyl-carrier protein]. Pimeloyl-[acyl-carrier protein] methyl ester + H2O <=> Pimeloyl-[acyl-carrier protein] + Methanol (R09725, EC 3.1.1.85). Catalysed by pimeloyl-[acyl-carrier protein] methyl ester esterase: bioH (N7E60_00585).

Riboflavin biosynthesis, plants and bacteria, GTP => riboflavin/FMN/FAD (module M00125, complete in this genome):
Step 1: GTP <=> 2,5-Diamino-6-(5-phospho-D-ribosylamino)pyrimidin-4(3H)-one. GTP + 4 H2O <=> Formate + 2,5-Diamino-6-(5-phospho-D-ribosylamino)pyrimidin-4(3H)-one + 2 Orthophosphate (R00425, EC 3.5.4.25). Catalysed by GTP cyclohydrolase II: N7E60_06705; 3,4-dihydroxy 2-butanone 4-phosphate synthase / GTP cyclohydrolase II: ribBA (N7E60_10970).
Step 2: 2,5-Diamino-6-(5-phospho-D-ribosylamino)pyrimidin-4(3H)-one <=> 5-Amino-6-(5'-phosphoribosylamino)uracil. 2,5-Diamino-6-(5-phospho-D-ribosylamino)pyrimidin-4(3H)-one + H2O <=> 5-Amino-6-(5'-phosphoribosylamino)uracil + Ammonia (R03459, EC 3.5.4.26). Catalysed by diaminohydroxyphosphoribosylaminopyrimidine deaminase / 5-amino-6-(5-phosphoribosylamino)uracil reductase: ribD (N7E60_10980).
Step 3: 5-Amino-6-(5'-phosphoribosylamino)uracil <=> 5-Amino-6-(5'-phospho-D-ribitylamino)uracil. 5-Amino-6-(5'-phospho-D-ribitylamino)uracil + NADP+ <=> 5-Amino-6-(5'-phosphoribosylamino)uracil + NADPH + H+ (R03458, EC 1.1.1.193). Catalysed by diaminohydroxyphosphoribosylaminopyrimidine deaminase / 5-amino-6-(5-phosphoribosylamino)uracil reductase: ribD.
Step 4: 5-Amino-6-(5'-phospho-D-ribitylamino)uracil <=> 5-Amino-6-(1-D-ribitylamino)uracil. 5-Amino-6-(5'-phospho-D-ribitylamino)uracil + H2O <=> 5-Amino-6-(1-D-ribitylamino)uracil + Orthophosphate (R07280, EC 3.1.3.104). Catalysed by FMN hydrolase / 5-amino-6-(5-phospho-D-ribitylamino)uracil phosphatase: N7E60_13550.
Step 5: New starting compound: D-Ribulose 5-phosphate <=> L-3,4-Dihydroxybutan-2-one 4-phosphate. D-Ribulose 5-phosphate <=> L-3,4-Dihydroxybutan-2-one 4-phosphate + Formate (R07281, EC 4.1.99.12). Catalysed by 3,4-dihydroxy 2-butanone 4-phosphate synthase / GTP cyclohydrolase II: ribBA.
Step 6: 5-Amino-6-(1-D-ribitylamino)uracil + L-3,4-Dihydroxybutan-2-one 4-phosphate <=> 6,7-Dimethyl-8-(D-ribityl)lumazine. 5-Amino-6-(1-D-ribitylamino)uracil + L-3,4-Dihydroxybutan-2-one 4-phosphate <=> 6,7-Dimethyl-8-(D-ribityl)lumazine + 2 H2O + Orthophosphate (R04457, EC 2.5.1.78). Catalysed by 6,7-dimethyl-8-ribityllumazine synthase: ribE (N7E60_10965).
Step 7: 6,7-Dimethyl-8-(D-ribityl)lumazine <=> Riboflavin. 2 6,7-Dimethyl-8-(D-ribityl)lumazine <=> Riboflavin + 5-Amino-6-(1-D-ribitylamino)uracil (R00066, EC 2.5.1.9). Catalysed by riboflavin synthase: N7E60_10975, N7E60_17250.
Step 8: Riboflavin <=> FMN. ATP + Riboflavin <=> ADP + FMN (R00549, EC 2.7.1.26). Catalysed by riboflavin kinase / FMN adenylyltransferase: ribF (N7E60_11765).
Step 9: FMN <=> FAD. ATP + FMN <=> Diphosphate + FAD (R00161, EC 2.7.7.2). Catalysed by riboflavin kinase / FMN adenylyltransferase: ribF.

Menaquinone biosynthesis, chorismate (+ polyprenyl-PP) => menaquinol (module M00116, complete in this genome):
Step 1: Chorismate <=> Isochorismate (R01717, EC 5.4.4.2). Catalysed by isochorismate synthase: N7E60_04760; menaquinone-specific isochorismate synthase: N7E60_10370.
Step 2: Isochorismate <=> 2-Succinyl-5-enolpyruvyl-6-hydroxy-3-cyclohexene-1-carboxylate. Isochorismate + 2-Oxoglutarate <=> 2-Succinyl-5-enolpyruvyl-6-hydroxy-3-cyclohexene-1-carboxylate + CO2 (R08165, EC 2.2.1.9). Catalysed by 2-succinyl-5-enolpyruvyl-6-hydroxy-3-cyclohexene-1-carboxylate synthase: menD (N7E60_10365).
Step 3: 2-Succinyl-5-enolpyruvyl-6-hydroxy-3-cyclohexene-1-carboxylate <=> (1R,6R)-6-Hydroxy-2-succinylcyclohexa-2,4-diene-1-carboxylate. 2-Succinyl-5-enolpyruvyl-6-hydroxy-3-cyclohexene-1-carboxylate <=> (1R,6R)-6-Hydroxy-2-succinylcyclohexa-2,4-diene-1-carboxylate + Pyruvate (R08166, EC 4.2.99.20). Catalysed by 2-succinyl-6-hydroxy-2,4-cyclohexadiene-1-carboxylate synthase: menH (N7E60_10360).
Step 4: (1R,6R)-6-Hydroxy-2-succinylcyclohexa-2,4-diene-1-carboxylate <=> 2-Succinylbenzoate. 2-Succinylbenzoate + H2O <=> (1R,6R)-6-Hydroxy-2-succinylcyclohexa-2,4-diene-1-carboxylate (R04031, EC 4.2.1.113). Catalysed by o-succinylbenzoate synthase: menC (N7E60_10350).
Step 5: 2-Succinylbenzoate <=> 2-Succinylbenzoyl-CoA. ATP + 2-Succinylbenzoate + CoA <=> AMP + Diphosphate + 2-Succinylbenzoyl-CoA (R04030, EC 6.2.1.26). Catalysed by o-succinylbenzoate---CoA ligase: N7E60_10345.
Step 6: 2-Succinylbenzoyl-CoA <=> 1,4-Dihydroxy-2-naphthoyl-CoA. 2-Succinylbenzoyl-CoA <=> 1,4-Dihydroxy-2-naphthoyl-CoA + H2O (R07263, EC 4.1.3.36). Catalysed by naphthoate synthase: menB (N7E60_10355).
Step 7: 1,4-Dihydroxy-2-naphthoyl-CoA <=> 1,4-Dihydroxy-2-naphthoate. 1,4-Dihydroxy-2-naphthoyl-CoA + H2O <=> 1,4-Dihydroxy-2-naphthoate + CoA (R07262, EC 3.1.2.28). Catalysed by 1,4-dihydroxy-2-naphthoyl-CoA hydrolase: N7E60_15765.
Step 8: 1,4-Dihydroxy-2-naphthoate + all-trans-Polyprenyl diphosphate <=> Demethylmenaquinol. all-trans-Polyprenyl diphosphate + 1,4-Dihydroxy-2-naphthoate <=> Demethylmenaquinol + Diphosphate + CO2 (R10757, EC 2.5.1.74). Catalysed by 1,4-dihydroxy-2-naphthoate polyprenyltransferase: N7E60_01090.
Step 9: Demethylmenaquinol <=> Menaquinol. Demethylmenaquinol + S-Adenosyl-L-methionine <=> Menaquinol + S-Adenosyl-L-homocysteine (R09736, EC 2.1.1.163). Catalysed by demethylmenaquinone methyltransferase / 2-methoxy-6-polyprenyl-1,4-benzoquinol methylase: ubiE (N7E60_00210).

Ubiquinone biosynthesis, prokaryotes, chorismate (+ polyprenyl-PP) => ubiquinol (module M00117, complete in this genome):
Step 1: Chorismate <=> 4-Hydroxybenzoate. 4-Hydroxybenzoate + Pyruvate <=> Chorismate (R01302, EC 4.1.3.40). Catalysed by chorismate lyase: N7E60_00495.
Step 2: 4-Hydroxybenzoate + all-trans-Polyprenyl diphosphate <=> 4-Hydroxy-3-polyprenylbenzoate. all-trans-Polyprenyl diphosphate + 4-Hydroxybenzoate <=> 4-Hydroxy-3-polyprenylbenzoate + Diphosphate (R05000, EC 2.5.1.39). Catalysed by 4-hydroxybenzoate polyprenyltransferase: ubiA (N7E60_00500).
Step 3: 4-Hydroxy-3-polyprenylbenzoate <=> 2-Polyprenylphenol. 2-Polyprenylphenol + CO2 <=> 4-Hydroxy-3-polyprenylbenzoate (R04985, EC 4.1.1.98). Catalysed by 4-hydroxy-3-polyprenylbenzoate decarboxylase: ubiD (N7E60_00330); flavin prenyltransferase: N7E60_12455.
Step 4: 2-Polyprenylphenol <=> 2-Polyprenyl-6-hydroxyphenol. 2-Polyprenylphenol + NADPH + H+ + Oxygen <=> 2-Polyprenyl-6-hydroxyphenol + NADP+ + H2O (R08768, EC 1.14.13.240). Catalysed by 2-polyprenylphenol 6-hydroxylase: N7E60_02825.
Step 5: 2-Polyprenyl-6-hydroxyphenol <=> 2-Polyprenyl-6-methoxyphenol. 2-Polyprenyl-6-hydroxyphenol + S-Adenosyl-L-methionine <=> 2-Polyprenyl-6-methoxyphenol + S-Adenosyl-L-homocysteine (R08769, EC 2.1.1.222). Catalysed by 2-polyprenyl-6-hydroxyphenyl methylase / 3-demethylubiquinone-9 3-methyltransferase: ubiG (N7E60_05450).
Step 6: 2-Polyprenyl-6-methoxyphenol <=> 2-Methoxy-6-all-trans-polyprenyl-1,4-benzoquinol. 2-Polyprenyl-6-methoxyphenol + Oxygen <=> 2-Methoxy-6-all-trans-polyprenyl-1,4-benzoquinol + H2O (R12658, EC 1.14.13.-). Catalysed by 2-octaprenyl-6-methoxyphenol hydroxylase: ubiH (N7E60_02820).
Step 7: 2-Methoxy-6-all-trans-polyprenyl-1,4-benzoquinol <=> 5-Methoxy-2-methyl-3-(all-trans-polyprenyl)benzene-1,4-diol. S-Adenosyl-L-methionine + 2-Methoxy-6-all-trans-polyprenyl-1,4-benzoquinol <=> S-Adenosyl-L-homocysteine + 5-Methoxy-2-methyl-3-(all-trans-polyprenyl)benzene-1,4-diol (R09737, EC 2.1.1.201). Catalysed by demethylmenaquinone methyltransferase / 2-methoxy-6-polyprenyl-1,4-benzoquinol methylase: ubiE.
Step 8: 5-Methoxy-2-methyl-3-(all-trans-polyprenyl)benzene-1,4-diol <=> 3-Demethylubiquinol. 5-Methoxy-2-methyl-3-(all-trans-polyprenyl)benzene-1,4-diol + Reduced acceptor + Oxygen <=> 3-Demethylubiquinol + Acceptor + H2O (R12067, EC 1.14.99.60). Catalysed by 3-demethoxyubiquinol 3-hydroxylase: N7E60_04105.
Step 9: 3-Demethylubiquinol <=> Ubiquinol. S-Adenosyl-L-methionine + 3-Demethylubiquinol <=> S-Adenosyl-L-homocysteine + Ubiquinol (R12657, EC 2.1.1.64). Catalysed by 2-polyprenyl-6-hydroxyphenyl methylase / 3-demethylubiquinone-9 3-methyltransferase: ubiG.

C5 isoprenoid biosynthesis, non-mevalonate pathway (module M00096, complete in this genome):
Step 1: D-Glyceraldehyde 3-phosphate + Pyruvate <=> 1-Deoxy-D-xylulose 5-phosphate. Pyruvate + D-Glyceraldehyde 3-phosphate <=> 1-Deoxy-D-xylulose 5-phosphate + CO2 (R05636, EC 2.2.1.7). Catalysed by 1-deoxy-D-xylulose-5-phosphate synthase: dxs (N7E60_03710).
Step 2: 1-Deoxy-D-xylulose 5-phosphate <=> 2-C-Methyl-D-erythritol 4-phosphate. 2-C-Methyl-D-erythritol 4-phosphate + NADP+ <=> 1-Deoxy-D-xylulose 5-phosphate + NADPH + H+ (R05688, EC 1.1.1.267). Catalysed by 1-deoxy-D-xylulose-5-phosphate reductoisomerase: ispC (N7E60_03465).
Step 3: 2-C-Methyl-D-erythritol 4-phosphate <=> 4-(Cytidine 5'-diphospho)-2-C-methyl-D-erythritol. 2-C-Methyl-D-erythritol 4-phosphate + CTP <=> 4-(Cytidine 5'-diphospho)-2-C-methyl-D-erythritol + Diphosphate (R05633, EC 2.7.7.60). Catalysed by 2-C-methyl-D-erythritol 4-phosphate cytidylyltransferase: ispD (N7E60_02975).
Step 4: 4-(Cytidine 5'-diphospho)-2-C-methyl-D-erythritol <=> 2-Phospho-4-(cytidine 5'-diphospho)-2-C-methyl-D-erythritol. 4-(Cytidine 5'-diphospho)-2-C-methyl-D-erythritol + ATP <=> 2-Phospho-4-(cytidine 5'-diphospho)-2-C-methyl-D-erythritol + ADP (R05634, EC 2.7.1.148). Catalysed by 4-diphosphocytidyl-2-C-methyl-D-erythritol kinase: ispE (N7E60_04180).
Step 5: 2-Phospho-4-(cytidine 5'-diphospho)-2-C-methyl-D-erythritol <=> 2-C-Methyl-D-erythritol 2,4-cyclodiphosphate. 2-Phospho-4-(cytidine 5'-diphospho)-2-C-methyl-D-erythritol <=> 2-C-Methyl-D-erythritol 2,4-cyclodiphosphate + CMP (R05637, EC 4.6.1.12). Catalysed by 2-C-methyl-D-erythritol 2,4-cyclodiphosphate synthase: ispF (N7E60_02980).
Step 6: 2-C-Methyl-D-erythritol 2,4-cyclodiphosphate <=> 1-Hydroxy-2-methyl-2-butenyl 4-diphosphate. 2-C-Methyl-D-erythritol 2,4-cyclodiphosphate + 2 Reduced ferredoxin <=> 1-Hydroxy-2-methyl-2-butenyl 4-diphosphate + H2O + 2 Oxidized ferredoxin (R08689, EC 1.17.7.1). Catalysed by (E)-4-hydroxy-3-methylbut-2-enyl-diphosphate synthase: ispG (N7E60_11110). Alternatively: 1-Hydroxy-2-methyl-2-butenyl 4-diphosphate + H2O + Oxidized flavodoxin <=> 2-C-Methyl-D-erythritol 2,4-cyclodiphosphate + Reduced flavodoxin (R10859, EC 1.17.7.3). Catalysed by (E)-4-hydroxy-3-methylbut-2-enyl-diphosphate synthase: ispG.
Step 7: 1-Hydroxy-2-methyl-2-butenyl 4-diphosphate <=> Isopentenyl diphosphate. 1-Hydroxy-2-methyl-2-butenyl 4-diphosphate + 2 Reduced ferredoxin + 2 H+ <=> Isopentenyl diphosphate + 2 Oxidized ferredoxin + H2O (R05884, EC 1.17.7.4). Catalysed by 4-hydroxy-3-methylbut-2-en-1-yl diphosphate reductase: ispH (N7E60_11745).
Step 8: Isopentenyl diphosphate <=> Dimethylallyl diphosphate (R01123, EC 5.3.3.2). Catalysed by isopentenyl-diphosphate Delta-isomerase: idi (N7E60_12135).

Thiamine biosynthesis, prokaryotes, AIR (+ DXP/tyrosine) => TMP/TPP (module M00127, complete in this genome):
Step 1: Sulfur-carrier protein <=> Adenylyl-[sulfur-carrier protein]. Sulfur-carrier protein + ATP <=> Adenylyl-[sulfur-carrier protein] + Diphosphate (R07459, EC 2.7.7.73). Catalysed by sulfur carrier protein ThiS adenylyltransferase: N7E60_00155.
Step 2: Adenylyl-[sulfur-carrier protein] <=> Thiocarboxy-[sulfur-carrier protein]. [Enzyme]-S-sulfanylcysteine + Adenylyl-[sulfur-carrier protein] + Reduced acceptor <=> AMP + Thiocarboxy-[sulfur-carrier protein] + [Enzyme]-cysteine + Acceptor (R07461, EC 2.8.1.4). Catalysed by tRNA uracil 4-sulfurtransferase: thiI (N7E60_03735).
Step 3: New starting compound: L-Tyrosine <=> Iminoglycine. L-Tyrosine + S-Adenosyl-L-methionine + Reduced acceptor <=> Iminoglycine + 4-Cresol + 5'-Deoxyadenosine + L-Methionine + Acceptor (R10246, EC 4.1.99.19). Catalysed by 2-iminoacetate synthase: thiH (N7E60_00170).
Step 4: 1-Deoxy-D-xylulose 5-phosphate + Iminoglycine + Thiocarboxy-[sulfur-carrier protein] <=> 2-[(2R,5Z)-2-Carboxy-4-methylthiazol-5(2H)-ylidene]ethyl phosphate. 1-Deoxy-D-xylulose 5-phosphate + Iminoglycine + Thiocarboxy-[sulfur-carrier protein] <=> 2-[(2R,5Z)-2-Carboxy-4-methylthiazol-5(2H)-ylidene]ethyl phosphate + Sulfur-carrier protein + 2 H2O (R10247, EC 2.8.1.10). Catalysed by thiazole synthase: N7E60_00165.
Step 5: 2-[(2R,5Z)-2-Carboxy-4-methylthiazol-5(2H)-ylidene]ethyl phosphate <=> 2-(2-Carboxy-4-methylthiazol-5-yl)ethyl phosphate. Reaction R09977. No gene is listed for this step.
Step 6: New starting compound: Aminoimidazole ribotide <=> 4-Amino-2-methyl-5-(phosphooxymethyl)pyrimidine. Aminoimidazole ribotide + S-Adenosyl-L-methionine <=> 4-Amino-2-methyl-5-(phosphooxymethyl)pyrimidine + 5'-Deoxyadenosine + L-Methionine + Formate + CO (R03472, EC 4.1.99.17). Catalysed by phosphomethylpyrimidine synthase: thiC (N7E60_00145).
Step 7: 4-Amino-2-methyl-5-(phosphooxymethyl)pyrimidine <=> 4-Amino-5-hydroxymethyl-2-methylpyrimidine diphosphate. ATP + 4-Amino-2-methyl-5-(phosphooxymethyl)pyrimidine <=> ADP + 4-Amino-5-hydroxymethyl-2-methylpyrimidine diphosphate (R04509, EC 2.7.4.7). Catalysed by hydroxymethylpyrimidine/phosphomethylpyrimidine kinase: thiD (N7E60_14395).
Step 8: 4-Amino-5-hydroxymethyl-2-methylpyrimidine diphosphate + 2-(2-Carboxy-4-methylthiazol-5-yl)ethyl phosphate <=> Thiamin monophosphate. 4-Amino-5-hydroxymethyl-2-methylpyrimidine diphosphate + 2-(2-Carboxy-4-methylthiazol-5-yl)ethyl phosphate <=> Thiamin monophosphate + Diphosphate + CO2 (R10712, EC 2.5.1.3). Catalysed by thiamine-phosphate pyrophosphorylase: thiE (N7E60_00150).
Step 9: Thiamin monophosphate <=> Thiamin diphosphate. ATP + Thiamin monophosphate <=> ADP + Thiamin diphosphate (R00617, EC 2.7.4.16). Catalysed by thiamine-monophosphate kinase: thiL (N7E60_10955).

Deoxyribonucleotide biosynthesis, ADP/GDP/CDP/UDP => dATP/dGTP/dCTP/dUTP (module M00053, complete in this genome):
Step 1: ADP <=> dADP. dADP + Thioredoxin disulfide + H2O <=> Thioredoxin + ADP (R02017, EC 1.17.4.1). Catalysed by ribonucleoside-diphosphate reductase alpha chain: nrdA (N7E60_05440); ribonucleoside-diphosphate reductase beta chain: nrdB (N7E60_05435).
Step 2: dADP <=> dATP. ATP + dADP <=> ADP + dATP (R01137, EC 2.7.4.6). Catalysed by nucleoside-diphosphate kinase: ndk (N7E60_11130).
Step 3: New starting compound: GDP <=> dGDP. dGDP + Thioredoxin disulfide + H2O <=> GDP + Thioredoxin (R02019, EC 1.17.4.1). Catalysed by ribonucleoside-diphosphate reductase alpha chain: nrdA; ribonucleoside-diphosphate reductase beta chain: nrdB.
Step 4: dGDP <=> dGTP. ATP + dGDP <=> ADP + dGTP (R01857, EC 2.7.4.6). Catalysed by nucleoside-diphosphate kinase: ndk.
Step 5: New starting compound: CDP <=> dCDP. dCDP + Thioredoxin disulfide + H2O <=> Thioredoxin + CDP (R02024, EC 1.17.4.1). Catalysed by ribonucleoside-diphosphate reductase alpha chain: nrdA; ribonucleoside-diphosphate reductase beta chain: nrdB.
Step 6: dCDP <=> dCTP. ATP + dCDP <=> ADP + dCTP (R02326, EC 2.7.4.6). Catalysed by nucleoside-diphosphate kinase: ndk.
Step 7: New starting compound: UDP <=> dUDP. dUDP + Thioredoxin disulfide + H2O <=> Thioredoxin + UDP (R02018, EC 1.17.4.1). Catalysed by ribonucleoside-diphosphate reductase alpha chain: nrdA; ribonucleoside-diphosphate reductase beta chain: nrdB.
Step 8: dUDP <=> dUTP. ATP + dUDP <=> ADP + dUTP (R02331, EC 2.7.4.6). Catalysed by nucleoside-diphosphate kinase: ndk.

Gluconeogenesis, oxaloacetate => fructose-6P (module M00003, complete in this genome):
Step 1: Oxaloacetate <=> Phosphoenolpyruvate. ATP + Oxaloacetate <=> ADP + Phosphoenolpyruvate + CO2 (R00341, EC 4.1.1.49). Catalysed by phosphoenolpyruvate carboxykinase (ATP): pckA (N7E60_13405).
Step 2: Phosphoenolpyruvate <=> 2-Phospho-D-glycerate. 2-Phospho-D-glycerate <=> Phosphoenolpyruvate + H2O (R00658, EC 4.2.1.11). Catalysed by enolase 1/2/3: eno (N7E60_02960).
Step 3: 2-Phospho-D-glycerate <=> 3-Phospho-D-glycerate (R01518, EC 5.4.2.12). Catalysed by 2,3-bisphosphoglycerate-independent phosphoglycerate mutase: gpmM (N7E60_00995).
Step 4: 3-Phospho-D-glycerate <=> 3-Phospho-D-glyceroyl phosphate. ATP + 3-Phospho-D-glycerate <=> ADP + 3-Phospho-D-glyceroyl phosphate (R01512, EC 2.7.2.3). Catalysed by phosphoglycerate kinase: N7E60_11935.
Step 5: 3-Phospho-D-glyceroyl phosphate <=> D-Glyceraldehyde 3-phosphate. D-Glyceraldehyde 3-phosphate + Orthophosphate + NAD+ <=> 3-Phospho-D-glyceroyl phosphate + NADH + H+ (R01061, EC 1.2.1.12). Catalysed by glyceraldehyde 3-phosphate dehydrogenase (phosphorylating): N7E60_07305, gapA (N7E60_10200).
Step 6: D-Glyceraldehyde 3-phosphate <=> Glycerone phosphate (R01015, EC 5.3.1.1). Catalysed by triosephosphate isomerase (TIM): tpiA (N7E60_01050).
Step 7: Glycerone phosphate + D-Glyceraldehyde 3-phosphate <=> D-Fructose 1,6-bisphosphate. D-Fructose 1,6-bisphosphate <=> Glycerone phosphate + D-Glyceraldehyde 3-phosphate (R01068, EC 4.1.2.13). Catalysed by fructose-bisphosphate aldolase, class II: fbaA (N7E60_11930).
